A KEGG organism pathway
Organism: Pseudoalteromonas sp. KAN5 (Prokaryotes > Bacteria > other Gammaproteobacteria > Pseudoalteromonas)
Derived from the reference map by orthology, which does not show that the pathway is active here.
Only part of this genome's gene assignments is listed here.

Reaction sequence 1
Step 1: Sulfate => Adenylyl sulfate. ATP + Sulfate <=> Diphosphate + Adenylyl sulfate (R00529, EC 2.7.7.4). Catalysed by sulfate adenylyltransferase subunit 1: cysN (KAN5_31340); sulfate adenylyltransferase subunit 2: cysD (KAN5_31350).
Step 2: Adenylyl sulfate => 3'-Phosphoadenylyl sulfate. ATP + Adenylyl sulfate <=> ADP + 3'-Phosphoadenylyl sulfate (R00509, EC 2.7.1.25). Catalysed by adenylylsulfate kinase: cysC (KAN5_31320).
Step 3: 3'-Phosphoadenylyl sulfate => Sulfite. Thioredoxin + 3'-Phosphoadenylyl sulfate <=> Thioredoxin disulfide + Sulfite + Adenosine 3',5'-bisphosphate (R02021, EC 1.8.4.8). Catalysed by phosphoadenosine phosphosulfate reductase: cysH (KAN5_25710).
Step 4: Sulfite => Hydrogen sulfide. Hydrogen sulfide + 3 NADP+ + 3 H2O <=> Sulfite + 3 NADPH + 3 H+ (R00858, EC 1.8.1.2). Catalysed by sulfite reductase (NADPH) flavoprotein alpha-component: KAN5_25730; sulfite reductase (NADPH) hemoprotein beta-component: cysI (KAN5_25720).

Further reactions
Hydrogen sulfide => L-Cysteine. O-Acetyl-L-serine + Hydrogen sulfide <=> L-Cysteine + Acetate (R00897, EC 2.5.1.47). Catalysed by cysteine synthase: cysK (KAN5_15090).

Name of this pathway: Sulfur cycle - Pseudoalteromonas sp. KAN5
KEGG pathway pska01320
Class: Pathway map

Modules complete in this genome
Cysteine biosynthesis, serine => cysteine (M00021)
Assimilatory sulfate reduction, sulfate => H2S (M00176)
